Pyruvate metabolism in Corynebacterium kroppenstedtii DSM 44385
Subsystem of 645127.4 (emmamglass/ProbioticsAndWomensHealth), a genome-scale metabolic model of Corynebacterium kroppenstedtii DSM 44385. It holds 10 reactions and 16 genes.
The model file names no subsystems; reactions are grouped by the subsystem or pathway that their identifiers have in BiGG, VMH, KEGG or MetaCyc, so a group may be only a fragment of its pathway.
Gene identifiers with a prefix, such as ckp:ckrop_0392, appear to be sequence matches in KEGG and can belong to other species.

1. (R)-Lactate Hydro-Lyase (rxn08659_c), EC 4.2.1.130
   2-Oxopropanal + H2O -> H+ + D-Lactate  (cytosol)
   Genes: ckp:ckrop_0392

2. Glyoxalase Ii (rxn33079_c), EC 3.1.2.6
   (R)-S-Lactoylglutathione + H2O <-> GSH + H+ + D-Lactate  (cytosol)
   Genes: alus:STSP2_00555 or haxi:HAALTHF_35130n or gsb:GSUB_04735 or ckp:ckrop_1018 or rhq:IM25_10235

3. L-Lactate Dehydrogenase (Ferricytochrome) (rxn35452_c), EC 1.1.2.3
   2 Cytochrome c3+ + L-Lactate <-> 2 Cytochrome c2+ + Pyruvate + 2 H+  (cytosol)
   Genes: ckp:ckrop_0013

4. NTP:pyruvate O2-phosphotransferase (rxn01667_c), EC 2.7.1.40
   NTP + Pyruvate <-> NDP + Phosphoenolpyruvate + H+  (cytosol)
   Genes: ckp:ckrop_0112 or ckp:ckrop_0799

5. Pyruvate:Ubiquinone Oxidoreductase (rxn02253_c), EC 1.2.5.1
   Ferricytochrome b1 + H2O + Pyruvate <-> Ferrocytochrome b1 + CO2 + Acetate + 2 H+  (cytosol)
   Genes: ckp:ckrop_0693

6. 'malic' enzyme (rxn37872_c), EC 1.1.1.38, 1.1.1.39
   NAD + L-Malate <-> NADH + CO2 + Pyruvate  (cytosol)
   Genes: ckp:ckrop_0541 or cwo:Cwoe_2866

7. Acylphosphatase (rxn34196_c), EC 3.6.1.7
   Acetylphosphate + H2O -> Phosphate + Acetate + H+  (cytosol)
   Genes: ckp:ckrop_1194

8. Acetyl-CoA hydrolase (rxn30335_c), EC 3.1.2.1
   H2O + Acetyl-CoA -> CoA + Acetate + H+  (cytosol)
   Genes: rle:pRL90030

9. Malate Synthase (rxn34244_c), EC 2.3.3.9, 4.1.3.2
   H2O + Acetyl-CoA + Glyoxalate -> CoA + H+ + L-Malate  (cytosol)
   Genes: ckp:ckrop_1956

10. (S)-Malate:(acceptor) oxidoreductase (rxn00935_c), EC 1.1.5.4
   FAD + L-Malate <-> Oxaloacetate + FADH2  (cytosol)
   Genes: ckp:ckrop_1155

Genes: ckp:ckrop_0392, ckp:ckrop_0013, alus:STSP2_00555, haxi:HAALTHF_35130n, gsb:GSUB_04735, ckp:ckrop_1018, rhq:IM25_10235, ckp:ckrop_0112, ckp:ckrop_0799, ckp:ckrop_1194, rle:pRL90030, ckp:ckrop_1956, ckp:ckrop_1155, ckp:ckrop_0693, ckp:ckrop_0541, cwo:Cwoe_2866